Phosphatidylcholine Biosynthesis PC(18:0/22:5(7Z,10Z,13Z,16Z,19Z)) (SMP0014386, PW015257)

Organism: Homo sapiens
Category: Metabolite Pathway / Metabolic

Description
Phosphatidylcholines (PC) are a class of phospholipids that incorporate a phosphocholine headgroup into a diacylglycerol backbone. They are the most abundant phospholipid in eukaryotic cell membranes and has both structural and signalling roles. In eukaryotes, there exist two phosphatidylcholine biosynthesis pathways: the Kennedy pathway and the methylation pathway. The Kennedy pathway begins with the direct phosphorylation of free choline into phosphocholine followed by conversion into CDP-choline and subsequently phosphatidylcholine. It is the major synthesis route in animals. The methylation pathway involves the 3 successive methylations of phosphatidylethanolamine to form phosphatidylcholine. The first reaction of the Kennedy pathway involves the cytosol-localized enzyme choline/ethanolamine kinase catalyzing the conversion of choline into phosphocholine. Second, choline-phosphate cytidylyltransferase, localized to the endoplasmic reticulum membrane, catalyzes the conversion of phosphocholine to CDP-choline. Last, choline/ethanolaminephosphotransferase catalyzes phosphatidylcholine biosynthesis from CDP-choline. It requires either magnesium or manganese ions as cofactors. A parallel Kennedy pathway forms phosphatidylethanolamine from ethanolamine - the only difference being a different enzyme, ethanolamine-phosphate cytidylyltransferase, catalyzing the second step. Phosphatidylethanolamine is also synthesized from phosphatidylserine in the mitochondrial membrane by phosphatidylserine decarboxylase. Phosphatidylethanolamine funnels into the methylation pathway in which phosphatidylethanolamine N-methyltransferase (PEMT) then catalyzes three sequential N-methylation steps to convert phosphatidylethanolamine to phosphatidylcholine. PEMT uses S-adenosyl-L-methionine as a methyl donor.

Reactions and transport
1. Ethanolamine + Adenosine triphosphate => Adenosine diphosphate + Hydrogen Ion + O-Phosphoethanolamine; catalyst: Choline kinase alpha (CHKA); EC 2.7.1.82
2. Cytidine triphosphate + O-Phosphoethanolamine => CDP-Ethanolamine + Pyrophosphate; catalyst: Ethanolamine-phosphate cytidylyltransferase (PCYT2); EC 2.7.7.14
3. CDP-Ethanolamine + DG(18:0/22:5(7Z,10Z,13Z,16Z,19Z)/0:0) => Cytidine monophosphate + PE(18:0/22:5(7Z,10Z,13Z,16Z,19Z)); catalyst: Choline/ethanolaminephosphotransferase 1 (CEPT1)
4. PE(18:0/22:5(7Z,10Z,13Z,16Z,19Z)) + S-Adenosylmethionine => S-Adenosylhomocysteine + PE-NMe(18:0/22:5(7Z,10Z,13Z,16Z,19Z)); catalyst: Phosphatidylethanolamine N-methyltransferase (PEMT)
5. PE-NMe(18:0/22:5(7Z,10Z,13Z,16Z,19Z)) + S-Adenosylmethionine => S-Adenosylhomocysteine + PE-NMe2(18:0/22:5(7Z,10Z,13Z,16Z,19Z)); catalyst: Phosphatidylethanolamine N-methyltransferase (PEMT); EC 2.1.1.71
6. PE-NMe2(18:0/22:5(7Z,10Z,13Z,16Z,19Z)) + S-Adenosylmethionine => S-Adenosylhomocysteine + PC(18:0/22:5(7Z,10Z,13Z,16Z,19Z)); catalyst: Phosphatidylethanolamine N-methyltransferase (PEMT); EC 2.1.1.71
7. Choline + Adenosine triphosphate => Adenosine diphosphate + Phosphorylcholine; catalyst: Choline kinase alpha (CHKA)
8. Cytidine triphosphate + Phosphorylcholine => CDP-Choline + Pyrophosphate; catalyst: Choline-phosphate cytidylyltransferase A (PCYT1A); EC 2.7.7.15
9. CDP-Choline + DG(18:0/22:5(7Z,10Z,13Z,16Z,19Z)/0:0) => Cytidine monophosphate + PC(18:0/22:5(7Z,10Z,13Z,16Z,19Z)) + Hydrogen Ion; catalyst: Choline/ethanolaminephosphotransferase 1 (CEPT1)
10. PS(18:0/22:5(7Z,10Z,13Z,16Z,19Z)) => PE(18:0/22:5(7Z,10Z,13Z,16Z,19Z)) + Carbon dioxide; catalyst: Phosphatidylserine decarboxylase proenzyme (PISD)

Proteins
Phosphatidylethanolamine N-methyltransferase (PEMT, Q9UBM1); Phosphatidylserine decarboxylase proenzyme (PISD, Q9UG56); Ethanolamine-phosphate cytidylyltransferase (PCYT2, Q99447); Choline/ethanolaminephosphotransferase 1 (CEPT1, Q9Y6K0); Choline kinase alpha (CHKA, P35790); Choline-phosphate cytidylyltransferase A (PCYT1A, P49585)

Metabolites
Adenosine diphosphate; Adenosine triphosphate; CDP-Choline; CDP-Ethanolamine; Carbon dioxide; Choline; Cytidine monophosphate; Cytidine triphosphate; DG(18:0/22:5(7Z,10Z,13Z,16Z,19Z)/0:0); Ethanolamine; Hydrogen Ion; O-Phosphoethanolamine; PC(18:0/22:5(7Z,10Z,13Z,16Z,19Z)); PE(18:0/22:5(7Z,10Z,13Z,16Z,19Z)); PE-NMe(18:0/22:5(7Z,10Z,13Z,16Z,19Z)); PE-NMe2(18:0/22:5(7Z,10Z,13Z,16Z,19Z)); PS(18:0/22:5(7Z,10Z,13Z,16Z,19Z)); Phosphorylcholine; Pyrophosphate; S-Adenosylhomocysteine; S-Adenosylmethionine

References
PMID 19915674, PMID 22791820, PMID 10893425, PMID 24387990, PMID 24387991, PMID 7918629, PMID 9083101, PMID 14702039